# Lipoic acid metabolism - Pseudomonas sp. ML2-2023-6
KEGG pathway psmz00785
Organism: Pseudomonas sp. ML2-2023-6 (Prokaryotes > Bacteria > other Gammaproteobacteria > Pseudomonas)
Projected from a reference pathway through KEGG orthologs, so not all of it need apply to this organism.
Only part of this genome's gene assignments is listed here.
Class: Metabolism > Metabolism of cofactors and vitamins

Lipoic acid biosynthesis, plants and bacteria, octanoyl-ACP => dihydrolipoyl-E2/H (module M00881, complete in this genome):
Step 1: Octanoyl-[acp] => [Lipoyl-carrier protein E2]-N6-octanoyl-L-lysine. Octanoyl-[acp] + Lipoyl-carrier protein E2 <=> [Lipoyl-carrier protein E2]-N6-octanoyl-L-lysine + Acyl-carrier protein (R12427, EC 2.3.1.181). Catalysed by lipoyl(octanoyl) transferase: lipB (V6L79_06070).
Step 2: [Lipoyl-carrier protein E2]-N6-octanoyl-L-lysine => Enzyme N6-(dihydrolipoyl)lysine. [Lipoyl-carrier protein E2]-N6-octanoyl-L-lysine + [Fe-S] cluster scaffold protein carrying a [4Fe-4S]2+ cluster + 2 S-Adenosyl-L-methionine + 2 Reduced [2Fe-2S] ferredoxin + 8 H+ <=> Enzyme N6-(dihydrolipoyl)lysine + [Fe-S] cluster scaffold protein + 2 Hydrogen sulfide + 4 Fe2+ + 2 L-Methionine + 2 5'-Deoxyadenosine + 2 Oxidized [2Fe-2S] ferredoxin (R12423, EC 2.8.1.8). Catalysed by lipoyl synthase: lipA (V6L79_06075).
Step 3: From the substrate of step 1: Octanoyl-[acp] => [Glycine cleavage system H]-N6-octanoyl-L-lysine. Octanoyl-[acp] + Glycine cleavage system H <=> [Glycine cleavage system H]-N6-octanoyl-L-lysine + Acyl-carrier protein (R12428, EC 2.3.1.181). Catalysed by lipoyl(octanoyl) transferase: lipB.
Step 4: [Glycine cleavage system H]-N6-octanoyl-L-lysine => Dihydrolipoylprotein. [Glycine cleavage system H]-N6-octanoyl-L-lysine + [Fe-S] cluster scaffold protein carrying a [4Fe-4S]2+ cluster + 2 S-Adenosyl-L-methionine + 2 Reduced [2Fe-2S] ferredoxin + 8 H+ <=> Dihydrolipoylprotein + [Fe-S] cluster scaffold protein + 2 Hydrogen sulfide + 4 Fe2+ + 2 L-Methionine + 2 5'-Deoxyadenosine + 2 Oxidized [2Fe-2S] ferredoxin (R12424, EC 2.8.1.8). Catalysed by lipoyl synthase: lipA.

Glycine cleavage system (module M00621, complete in this genome):
Step 1: Glycine + Lipoylprotein <=> [Protein]-S8-aminomethyldihydrolipoyllysine + CO2 (R03425, EC 1.4.4.2). Catalysed by glycine cleavage system P protein (glycine dehydrogenase): gcvP (V6L79_21905).
Step 2: [Protein]-S8-aminomethyldihydrolipoyllysine + Tetrahydrofolate <=> Dihydrolipoylprotein + 5,10-Methylenetetrahydrofolate + Ammonia (R04125, EC 2.1.2.10). Catalysed by glycine cleavage system T protein (aminomethyltransferase): gcvT (V6L79_02105), gcvT (V6L79_21915).
Step 3: Dihydrolipoylprotein <=> Lipoylprotein. Dihydrolipoylprotein + NAD+ <=> Lipoylprotein + NADH + H+ (R03815, EC 1.8.1.4). Catalysed by dihydrolipoyl dehydrogenase: lpdA (V6L79_05890), lpdA (V6L79_11280), lpdA (V6L79_12430), lpdA (V6L79_18625).
Step 4: From the substrate of step 2: Glycine + Tetrahydrofolate => Ammonia + 5,10-Methylenetetrahydrofolate. Glycine + Tetrahydrofolate + NAD+ <=> 5,10-Methylenetetrahydrofolate + Ammonia + CO2 + NADH + H+ (R01221, EC 1.4.1.27). Catalysed by glycine cleavage system P protein (glycine dehydrogenase): gcvP; dihydrolipoyl dehydrogenase: lpdA; glycine cleavage system T protein (aminomethyltransferase): gcvT; glycine cleavage system H protein: gcvH (V6L79_02100), gcvH (V6L79_21900).

Further reactions:
Pyruvate + Thiamin diphosphate => 2-(alpha-Hydroxyethyl)thiamine diphosphate. Pyruvate + Thiamin diphosphate <=> 2-(alpha-Hydroxyethyl)thiamine diphosphate + CO2 (R00014, EC 1.2.4.1). Catalysed by pyruvate dehydrogenase E1 component: aceE (V6L79_01095).
2-(alpha-Hydroxyethyl)thiamine diphosphate + Enzyme N6-(lipoyl)lysine <=> [Dihydrolipoyllysine-residue acetyltransferase] S-acetyldihydrolipoyllysine + Thiamin diphosphate (R03270, EC 1.2.4.1). Catalysed by pyruvate dehydrogenase E1 component: aceE.
Enzyme N6-(dihydrolipoyl)lysine <=> Enzyme N6-(lipoyl)lysine. Enzyme N6-(dihydrolipoyl)lysine + NAD+ <=> Enzyme N6-(lipoyl)lysine + NADH + H+ (R07618, EC 1.8.1.4). Catalysed by dihydrolipoyl dehydrogenase: lpdA.
[Dihydrolipoyllysine-residue succinyltransferase] S-glutaryldihydrolipoyllysine => Enzyme N6-(dihydrolipoyl)lysine + Glutaryl-CoA. Glutaryl-CoA + Enzyme N6-(dihydrolipoyl)lysine <=> CoA + [Dihydrolipoyllysine-residue succinyltransferase] S-glutaryldihydrolipoyllysine (R02571, EC 2.3.1.61). Catalysed by 2-oxoglutarate dehydrogenase E2 component (dihydrolipoamide succinyltransferase): odhB (V6L79_11275).
[Dihydrolipoyllysine-residue succinyltransferase] S-succinyldihydrolipoyllysine => Succinyl-CoA + Enzyme N6-(dihydrolipoyl)lysine. Succinyl-CoA + Enzyme N6-(dihydrolipoyl)lysine <=> CoA + [Dihydrolipoyllysine-residue succinyltransferase] S-succinyldihydrolipoyllysine (R02570, EC 2.3.1.61). Catalysed by 2-oxoglutarate dehydrogenase E2 component (dihydrolipoamide succinyltransferase): odhB.

Modules complete in this genome:
Glycine cleavage system (M00621)
Lipoic acid biosynthesis, plants and bacteria, octanoyl-ACP => dihydrolipoyl-E2/H (M00881)
